Pathway: Starch and sucrose metabolism - Clostridium botulinum BKT015925
KEGG pathway cbn00500
Organism: Clostridium botulinum BKT015925 (Prokaryotes > Bacteria > Clostridia > Clostridium)
The steps and any description are KEGG's general ones. This genome's genes are matched to them by orthology.
Class: Metabolism > Carbohydrate metabolism

## Glycogen biosynthesis, glucose-1P => glycogen/starch (module M00854, complete in this genome)
Step 1: D-Glucose 1-phosphate => UDP-glucose. UTP + D-Glucose 1-phosphate <=> Diphosphate + UDP-glucose (R00289, EC 2.7.7.9). Catalysed by UTP--glucose-1-phosphate uridylyltransferase: galU (CbC4_0721), CbC4_0990.
Step 2: UDP-glucose => Amylose. Reaction R00292. No gene is listed for this step.
Step 3: From the substrate of step 1: D-Glucose 1-phosphate => ADP-glucose. ATP + D-Glucose 1-phosphate <=> Diphosphate + ADP-glucose (R00948, EC 2.7.7.27). Catalysed by glucose-1-phosphate adenylyltransferase: glgC (CbC4_2447), glgD (CbC4_2448).
Step 4: ADP-glucose => Amylose. ADP-glucose + Amylose <=> ADP + Amylose (R02421, EC 2.4.1.21). Catalysed by starch synthase: glgA (CbC4_0384).
Step 5: Amylose <=> Starch (R02110, EC 2.4.1.18). Catalysed by 1,4-alpha-glucan branching enzyme: CbC4_0893.

## Glycogen degradation, glycogen => glucose-6P (module M00855, complete in this genome)
Step 1: Starch => D-Glucose 1-phosphate. Starch + Orthophosphate <=> Amylose + D-Glucose 1-phosphate (R02111, EC 2.4.1.1). Catalysed by glycogen phosphorylase: CbC4_0090, CbC4_0385; 4-alpha-glucanotransferase: malQ (CbC4_0089); pullulanase: pulA (CbC4_2192).
Step 2: D-Glucose 1-phosphate <=> D-Glucose 6-phosphate (R08639, EC 5.4.2.2). Catalysed by phosphoglucomutase: CbC4_0355, CbC4_0988.

## Further reactions
  D-Glucose => D-Glucose 6-phosphate. ATP + D-Glucose <=> ADP + D-Glucose 6-phosphate (R00299, EC 2.7.1.2). Catalysed by glucokinase: CbC4_1285.
  D-Glucose 6-phosphate <=> D-Fructose 6-phosphate (R00771, EC 5.3.1.9). Catalysed by glucose-6-phosphate isomerase: pgi (CbC4_2195).
  Cellobiose => 6-Phospho-beta-D-glucosyl-(1,4)-D-glucose. Protein N(pi)-phospho-L-histidine + Cellobiose <=> Protein histidine + 6-Phospho-beta-D-glucosyl-(1,4)-D-glucose (R11172, EC 2.7.1.205). Catalysed by cellobiose PTS system EIIA component: CbC4_2173; cellobiose PTS system EIIB component: CbC4_2172; cellobiose PTS system EIIC component: CbC4_2170, CbC4_2176.
  Maltose => D-Glucose. Maltose + H2O <=> 2 D-Glucose (R00028, EC 3.2.1.20). Catalysed by alpha-glucosidase: CbC4_0088.
  Maltose => D-Glucose + Amylose. Amylose + n D-Glucose <=> n Maltose (R05196, EC 2.4.1.25). Catalysed by 4-alpha-glucanotransferase: malQ.
  Sucrose => D-Glucose + D-Fructose. Sucrose + H2O <=> D-Fructose + D-Glucose (R00801, EC 3.2.1.20). Catalysed by alpha-glucosidase: CbC4_0088.

## Modules complete in this genome
  Glycogen degradation, glycogen => glucose-6P (M00855)
  Glycogen biosynthesis, glucose-1P => glycogen/starch (M00854)
